163665.0 (lanl/friendlyNets): Alanine, aspartate and glutamate metabolism
Organism: Dysgonomonas mossii
17 reactions and 25 genes.
The model file names no subsystems; reactions are grouped by the subsystem or pathway that their identifiers have in BiGG, VMH, KEGG or MetaCyc, so a group may be only a fragment of its pathway.

- H2O + 2 ATP + CO2 + NH3 -> 2 ADP + Phosphate + 3 H+ + Carbamoylphosphate in the cytosol. Carbon-dioxide:ammonia ligase (ADP-forming,carbamate-phosphorylating) (EC 6.3.4.16, 6.3.4.16-), encoded by MBN9301038.1.
- H2O + NAD + L-Alanine <-> NADH + NH3 + Pyruvate + H+ in the cytosol. L-Alanine:NAD+ oxidoreductase (deaminating) (EC 1.4.1.1), encoded by MBN9300754.1.
- 2 H2O + NADP + 1-Pyrroline-5-carboxylate <-> NADPH + L-Glutamate + H+ in the cytosol. (S)-1-pyrroline-5-carboxylate:NADP+ oxidoreductase (EC 1.5.1.12), encoded by MBN9300590.1.
- L-Glutamine + D-fructose-6-phosphate <-> D-Glucosamine phosphate + L-Glutamate in the cytosol. L-glutamine:D-fructose-6-phosphate isomerase (deaminating) (EC 2.6.1.16), encoded by MBN9300777.1.
- ATP + NH3 + L-Glutamate -> ADP + Phosphate + L-Glutamine + H+ in the cytosol. L-Glutamate:ammonia ligase (ADP-forming) (EC 6.3.1.2), encoded by MBN9301411.1.
- L-Glutamine + H2O + ATP + L-Aspartate -> L-Asparagine + PPi + AMP + L-Glutamate + 2 H+ in the cytosol. L-aspartate:L-glutamine amido-ligase (AMP-forming) (EC 6.3.5.4), encoded by MBN9301408.1.
- H2O + NADP + L-Glutamate <-> NADPH + NH3 + 2-Oxoglutarate + H+ in the cytosol. L-Glutamate:NADP+ oxidoreductase (deaminating) (EC 1.4.1.3, 1.4.1.4), encoded by MBN9302139.1 or MBN9301300.1 or MBN9301413.1 or MBN9303553.1 or MBN9301412.1.
- 2-Oxoglutarate + L-Aspartate <-> L-Glutamate + Oxaloacetate in the cytosol. L-Aspartate:2-oxoglutarate aminotransferase (EC 2.6.1.1), encoded by MBN9303037.1 or MBN9301196.1 or MBN9302446.1 or MBN9303485.1 or MBN9303037.1 or MBN9303188.1.
- NADP + 2 L-Glutamate <-> NADPH + 2-Oxoglutarate + L-Glutamine + H+ in the cytosol. L-Glutamate:NADP+ oxidoreductase (transaminating) (EC 1.4.1.13), encoded by MBN9301413.1 and (MBN9303553.1 or MBN9301412.1).
- H2O + L-Glutamine -> NH3 + L-Glutamate in the cytosol. L-Glutamine amidohydrolase (EC 3.5.1.2, 3.5.1.38, 6.3.5.4), encoded by MBN9303190.1 or MBN9303189.1 or MBN9302088.1.
- L-Glutamine + 6-O-phosphonato-beta-D-fructofuranose -> L-Glutamate + D-Glucosamine phosphate in the cytosol. L-glutamine:D-fructose-6-phosphate isomerase (deaminating) (EC 2.6.1.16), no gene assigned.
- H2O + L-Asparagine -> NH3 + L-Aspartate in the cytosol. L-Asparagine amidohydrolase (EC 3.5.1.1, 3.5.1.38), encoded by MBN9300642.1.
- O2 + H2O + L-Aspartate -> NH3 + H2O2 + Oxaloacetate in the cytosol. L-Aspartic acid:oxygen oxidoreductase (deaminating) (EC 1.4.3.16, 1.4.3.2), encoded by MBN9300579.1.
- ATP + NH3 + L-Aspartate -> PPi + AMP + 2 H+ + L-Asparagine in the cytosol. L-Aspartate:ammonia ligase (AMP-forming) (EC 6.3.1.1, 6.3.5.4), encoded by MBN9301837.1.
- Citrulline + ATP + L-Aspartate -> PPi + AMP + 2 H+ + L-Argininosuccinate in the cytosol. L-Citrulline:L-aspartate ligase (AMP-forming) (EC 6.3.4.5), encoded by MBN9303025.1.
- L-Argininosuccinate <-> L-Arginine + Fumarate in the cytosol. 2-(Nomega-L-arginino)succinate arginine-lyase (fumarate-forming) (EC 4.3.2.1), encoded by MBN9303268.1.
- L-Aspartate <-> NH3 + Fumarate in the cytosol. L-Aspartate ammonia-lyase (EC 3.5.1.38, 4.3.1.1), encoded by MBN9300586.1.